Glutamate metabolism in Escherichia coli FDA517
Subsystem of AGORA2 Escherichia coli FDA517, a genome-scale metabolic model of Escherichia coli FDA517, version 2.01. It holds 12 reactions and 20 genes.

1. D-Glutamate hydro-lyase (cyclizing) (GLUHL)
   D-Glutamate <=> 5-Oxo-D-proline + H2O  (cytosol)
   Genes: ECFDA517_RS19725

2. glutamate racemase (GLUR), EC 5.1.1.3
   D-Glutamate <=> L-glutamate  (cytosol)
   Genes: 1005473.3.5047.peg
   MetaNetX MNXR31606

3. 4-aminobutyrate transaminase (ABTAr), EC 2.6.1.19
   4-Aminobutanoate + 2-Oxoglutarate <=> L-glutamate + Succinic semialdehyde  (cytosol)
   Genes: ECFDA517_RS19965 or ECFDA517_RS11170
   MetaNetX MNXR30569

4. L-Alanine Transaminase (ALATA_L), EC 2.6.1.2
   2-Oxoglutarate + L-alanine <=> L-glutamate + Pyruvate  (cytosol)
   Genes: 1005473.3.3210.peg
   Rhea 19456; KEGG R00258; MetaNetX MNXR95698

5. ATP:L-glutamate 1-phosphotransferase (G1PT)
   ATP + L-glutamate + H+ <=> ADP + L-Glutamyl 1-phosphate  (cytosol)
   Genes: ECFDA517_RS21440 or WP_001301560.1

6. Glutamine Synthetase (GLNS), EC 6.3.1.2
   ATP + L-glutamate + Ammonium => ADP + L-glutamine + H+ + phosphate  (cytosol)
   Genes: 1005473.3.4936_18.peg
   Rhea 16172; KEGG R00253; MetaNetX MNXR100024

7. glutaminase (GLUN), EC 1.4.1.13, 1.4.7.1, 3.5.1.2, 3.5.1.38, 4.3.3.6, 6.3.4.2, 6.3.5.2, 6.3.5.4, 6.3.5.5
   L-glutamine + H2O => L-glutamate + Ammonium  (cytosol)
   Genes: 1005473.3.2212.peg or 1005473.3.774.peg
   Rhea 15892; KEGG R00256; MetaNetX MNXR100030

8. Glutamate Decarboxylase (GLUDC), EC 4.1.1.15
   L-glutamate + H+ => 4-Aminobutanoate + CO2  (cytosol)
   Genes: (ECFDA517_RS24600 or ECFDA517_RS12110) or (WP_001295380.1 or WP_000978640.1)
   Rhea 17788; KEGG R00261; MetaNetX MNXR95942

9. L-Glutamate:NADP+ oxidoreductase (transaminating) (GLUOX), EC 1.4.1.13
   2 L-glutamate + NADP+ <=> 2-Oxoglutarate + L-glutamine + H+ + NADPH  (cytosol)
   Genes: (ECFDA517_RS19785 or ECFDA517_RS22975) and ECFDA517_RS22970
   MetaNetX MNXR31609

10. glutamate synthase (NADH2) (GLUSx), EC 1.4.1.13
   2-Oxoglutarate + L-glutamine + H+ + NADH => 2 L-glutamate + NAD+  (cytosol)
   Genes: 1005473.3.4212_1.peg or 1005473.3.4213_2.peg
   MetaNetX MNXR31608

11. 1-pyrroline-5-carboxylate dehydrogenase (P5CD), EC 1.5.1.12
   1-Pyrroline-5-carboxylate + 2 H2O + NAD+ => L-glutamate + H+ + NADH  (cytosol)
   Genes: ECFDA517_RS07740
   MetaNetX MNXR69619

12. 1-pyrroline-5-carboxylate dehydrogenase (PUTA3), EC 1.5.1.12
   L-Glutamate 5-semialdehyde + H2O + NAD+ => L-glutamate + 2 H+ + NADH  (cytosol)
   Genes: ECFDA517_RS07740
   MetaNetX MNXR32297

Genes: ECFDA517_RS19965, ECFDA517_RS11170, 1005473.3.3210.peg, ECFDA517_RS21440, WP_001301560.1, 1005473.3.4936_18.peg, ECFDA517_RS24600, ECFDA517_RS12110, WP_001295380.1, WP_000978640.1, ECFDA517_RS19725, 1005473.3.2212.peg, 1005473.3.774.peg, ECFDA517_RS19785, ECFDA517_RS22975, ECFDA517_RS22970, 1005473.3.5047.peg, 1005473.3.4212_1.peg, 1005473.3.4213_2.peg, ECFDA517_RS07740